# Propanoate metabolism - Bacillus mycoides KBAB4
KEGG pathway bwe00640
Organism: Bacillus mycoides KBAB4 (Prokaryotes > Bacteria > Bacilli > Bacillus)
Derived from the reference map by orthology, which does not show that the pathway is active here.
Class: Metabolism > Carbohydrate metabolism

Reactions
  Propanoyl-CoA <=> Propenoyl-CoA. Electron-transferring flavoprotein + Propanoyl-CoA <=> Reduced electron-transferring flavoprotein + Propenoyl-CoA (R04432, EC 1.3.8.1). Catalysed by butyryl-CoA dehydrogenase: BcerKBAB4_5139.
  3-Oxopropanoate => Acetyl-CoA. 3-Oxopropanoate + CoA + NAD+ <=> Acetyl-CoA + CO2 + NADH + H+ (R00705, EC 1.2.1.18, 1.2.1.27). Catalysed by malonate-semialdehyde dehydrogenase (acetylating) / methylmalonate-semialdehyde dehydrogenase: BcerKBAB4_3173, BcerKBAB4_2161.
  3-Oxopropanoate => Acetyl-CoA. 3-Oxopropanoate + CoA + NADP+ <=> Acetyl-CoA + CO2 + NADPH + H+ (R00706, EC 1.2.1.18). Catalysed by malonate-semialdehyde dehydrogenase (acetylating) / methylmalonate-semialdehyde dehydrogenase: BcerKBAB4_3173, BcerKBAB4_2161.
  (S)-Methylmalonyl-CoA <=> (R)-Methylmalonyl-CoA. (R)-Methylmalonyl-CoA <=> (S)-Methylmalonyl-CoA (R02765, EC 5.1.99.1). Catalysed by methylmalonyl-CoA/ethylmalonyl-CoA epimerase: BcerKBAB4_1774.
  2-Methylcitrate => (Z)-But-2-ene-1,2,3-tricarboxylate. 2-Methylcitrate <=> (Z)-But-2-ene-1,2,3-tricarboxylate + H2O (R04424, EC 4.2.1.79). Catalysed by 2-methylcitrate dehydratase: BcerKBAB4_2157.
  (2S,3R)-3-Hydroxybutane-1,2,3-tricarboxylate <=> Succinate. (2S,3R)-3-Hydroxybutane-1,2,3-tricarboxylate <=> Pyruvate + Succinate (R00409, EC 4.1.3.30). Catalysed by methylisocitrate lyase: BcerKBAB4_2158.
  Propanoyl-CoA <=> Propionyladenylate. Propionyladenylate + CoA <=> AMP + Propanoyl-CoA (R00926, EC 6.2.1.1). Catalysed by acetyl-CoA synthetase: BcerKBAB4_2361, BcerKBAB4_4493, BcerKBAB4_4476.
  Propionyladenylate <=> Propanoate. ATP + Propanoate <=> Diphosphate + Propionyladenylate (R01354, EC 6.2.1.1). Catalysed by acetyl-CoA synthetase: BcerKBAB4_2361, BcerKBAB4_4493, BcerKBAB4_4476.
  Propanoyl phosphate <=> Propanoyl-CoA. Propanoyl-CoA + Orthophosphate <=> Propanoyl phosphate + CoA (R00921, EC 2.3.1.8). Catalysed by phosphate acetyltransferase: BcerKBAB4_5180.
  2-Oxobutanoate <=> Propanoyl-CoA. 2-Oxobutanoate + CoA <=> Propanoyl-CoA + Formate (R06987, EC 2.3.1.54). Catalysed by formate C-acetyltransferase: BcerKBAB4_0426.
  Thiamin diphosphate + 2-Oxobutanoate => 2-(alpha-Hydroxypropyl)thiamine diphosphate. 2-Oxobutanoate + Thiamin diphosphate <=> 2-(alpha-Hydroxypropyl)thiamine diphosphate + CO2 (R10996, EC 1.2.4.4). Catalysed by 2-oxoisovalerate dehydrogenase E1 component subunit alpha: BcerKBAB4_4003; 2-oxoisovalerate dehydrogenase E1 component subunit beta: BcerKBAB4_4002.
  2-(alpha-Hydroxypropyl)thiamine diphosphate + Enzyme N6-(lipoyl)lysine <=> Enzyme N6-(S-propyldihydrolipoyl)lysine + Thiamin diphosphate (R10997, EC 1.2.4.4). Catalysed by 2-oxoisovalerate dehydrogenase E1 component subunit alpha: BcerKBAB4_4003; 2-oxoisovalerate dehydrogenase E1 component subunit beta: BcerKBAB4_4002.
  Enzyme N6-(S-propyldihydrolipoyl)lysine => Enzyme N6-(dihydrolipoyl)lysine + Propanoyl-CoA. Propanoyl-CoA + Enzyme N6-(dihydrolipoyl)lysine <=> CoA + Enzyme N6-(S-propyldihydrolipoyl)lysine (R10998, EC 2.3.1.168). Catalysed by 2-oxoisovalerate dehydrogenase E2 component (dihydrolipoyl transacylase): BcerKBAB4_4001.
  Enzyme N6-(dihydrolipoyl)lysine => Enzyme N6-(lipoyl)lysine. Enzyme N6-(dihydrolipoyl)lysine + NAD+ <=> Enzyme N6-(lipoyl)lysine + NADH + H+ (R07618, EC 1.8.1.4). Catalysed by dihydrolipoyl dehydrogenase: BcerKBAB4_4004, BcerKBAB4_2575, BcerKBAB4_3796, BcerKBAB4_2393.
  Propanoate <=> Propanoyl phosphate. ATP + Propanoate <=> ADP + Propanoyl phosphate (R01353, EC 2.7.2.1). Catalysed by acetate kinase: BcerKBAB4_4468.
  Propenoyl-CoA => Propanoyl-CoA. Propanoyl-CoA + NADP+ <=> Propenoyl-CoA + NADPH + H+ (R00919, EC 1.3.1.-). Catalysed by acrylyl-CoA reductase (NADPH): BcerKBAB4_0695.
  beta-Alanine <=> 3-Oxopropanoate. beta-Alanine + 2-Oxoglutarate <=> 3-Oxopropanoate + L-Glutamate (R00908, EC 2.6.1.19). Catalysed by 4-aminobutyrate aminotransferase / (S)-3-amino-2-methylpropionate transaminase / 5-aminovalerate transaminase: BcerKBAB4_0305, BcerKBAB4_2245.
  Acetyl-CoA => Malonyl-CoA. ATP + Acetyl-CoA + HCO3- <=> ADP + Orthophosphate + Malonyl-CoA (R00742, EC 6.4.1.2). Catalysed by acetyl-CoA carboxylase, biotin carboxylase subunit: BcerKBAB4_4036, BcerKBAB4_2356; acetyl-CoA carboxylase carboxyl transferase subunit alpha: BcerKBAB4_4430, BcerKBAB4_0894; acetyl-CoA carboxylase carboxyl transferase subunit beta: BcerKBAB4_4431; acetyl-CoA carboxylase biotin carboxyl carrier protein: BcerKBAB4_4037, BcerKBAB4_2357.
  (S)-Methylmalonate semialdehyde => Propanoyl-CoA. (S)-Methylmalonate semialdehyde + CoA + NAD+ <=> Propanoyl-CoA + CO2 + NADH + H+ (R00935, EC 1.2.1.27). Catalysed by malonate-semialdehyde dehydrogenase (acetylating) / methylmalonate-semialdehyde dehydrogenase: BcerKBAB4_3173, BcerKBAB4_2161.
  Succinate <=> Succinyl-CoA. ATP + Succinate + CoA <=> ADP + Orthophosphate + Succinyl-CoA (R00405, EC 6.2.1.5). Catalysed by succinyl-CoA synthetase alpha subunit: BcerKBAB4_3658; succinyl-CoA synthetase beta subunit: BcerKBAB4_3659.
  2-Hydroxybutanoic acid <=> 2-Oxobutanoate. 2-Hydroxybutanoic acid + NAD+ <=> 2-Oxobutanoate + NADH + H+ (R01000, EC 1.1.1.27). Catalysed by L-lactate dehydrogenase: BcerKBAB4_4713, BcerKBAB4_4826, BcerKBAB4_1798.
  Glycerone phosphate => Methylglyoxal. Glycerone phosphate <=> Methylglyoxal + Orthophosphate (R01016, EC 4.2.3.3). Catalysed by methylglyoxal synthase: BcerKBAB4_1459.
  (S)-Lactaldehyde <=> Methylglyoxal. (S)-Lactaldehyde + NADP+ <=> Methylglyoxal + NADPH + H+ (R02260, EC 1.1.1.283). Catalysed by methylglyoxal/glyoxal reductase: BcerKBAB4_3928, BcerKBAB4_0181, BcerKBAB4_4893.

Modules complete in this genome
  Methylcitrate cycle (M00982)
